Selenocompound metabolism in Gardnerella vaginalis
Subsystem of 2702.181 (emmamglass/Gardnerella_Pangenome), a genome-scale metabolic model of Gardnerella vaginalis. It holds 6 reactions and 14 genes.
The model file names no subsystems; reactions are grouped by the subsystem or pathway that their identifiers have in BiGG, VMH, KEGG or MetaCyc, so a group may be only a fragment of its pathway.
Identifiers like tsm:ASU32_13775 are KEGG genes, often of other species, which seem to stand in for this genome's matching genes.

reaction | equation | compartment | EC | gene rule | PMID
rxn32752_c: Hydrogen selenide:NADP+ oxidoreductase | Selenite + 3 NADPH + 4 H+ <-> Selenide + 3 H2O + 3 NADP | cytosol | 1.8.1.-, 1.8.1.9 | tsm:ASU32_13775 or ffa:FFWV33_10370 or gva:HMPREF0424_0054 or sfu:Sfum_3874 | -
rxn34306_c: CHLREDRAFT_179884 aminotransferase-like protein [SP:A8JGE3_CHLRE] | Selenocysteine + AH2 <-> L-Alanine + Selenide + A | cytosol | 4.4.1.16 | cuj:CUL131002_1183c or rvi:RVIR1_05940 or gva:HMPREF0424_0386 | -
rxn16213_c: methaneselenol:NADP+ oxidoreductase | Methylselenic acid + 2 NADPH + 3 H+ <-> Methaneselenol + 2 H2O + 2 NADP | cytosol | 1.8.1.9 | tsm:ASU32_13775 or ffa:FFWV33_10370 or gva:HMPREF0424_0054 or sfu:Sfum_3874 | -
rxn16206_c: 5-methyltetrahydropteroyltri-L-glutamate:L-selenohomocysteine Se-methyltransferase | Selenohomocysteine + 5-Methyltetrahydropteroyltri-L-glutamate <-> Selenomethionine + Tetrahydropteroyltri-L-glutamate | cytosol | 2.1.1.13, 2.1.1.14 | gva:HMPREF0424_0934 | -
rxn06781_c: Selenomethionine:tRNAMet ligase (AMP-forming) | ATP + 2 H+ + Selenomethionine + tRNA(Met) <-> Selenomethionyl-tRNA(Met) + PPi + AMP | cytosol | 6.1.1.10 | gva:HMPREF0424_1256 | -
rxn23129_c: ATP:selenate adenylyltransferase | Selenate + ATP <-> PPi + Adenylylselenate | cytosol | 2.7.7.4 | abq:ABAZ39_06030 or bsym:CIT39_26695 or azt:TSH58p_03810 or gak:X907_0578 or pmob:HG718_01310 | -